One subsystem of Path2Models BMID000000142620, a genome-scale metabolic model of Listeria monocytogenes J0161: 7 reactions and 5 genes.
The model assigns no subsystems; reactions are grouped by the KEGG pathway of their KEGG reaction, so a group may be only a fragment of its pathway. Arrows are two-way because the pipeline did not curate directions.

reaction | equation | compartment | EC | gene rule | PMID
Succinate-semialdehyde:NADP+ oxidoreductase | 2 H(+) + succinate(2-) + NADPH ⇌ 4-oxobutanoate + H2O + NADP(+) | intracellular | 1.2.1.16, 1.2.1.79 | LMOG_00815 | -
Succinate-semialdehyde:NAD+ oxidoreductase | 2 H(+) + NADH(2-) + succinate(2-) ⇌ 4-oxobutanoate + H2O + NAD(+) | intracellular | 1.2.1.16, 1.2.1.24 | LMOG_00815 | -
3,4-dihydroxyphenylethyleneglycol:NAD+ oxidoreductase | 3,4-dihydroxyphenylethyleneglycol + NAD(+) ⇌ H(+) + NADH(2-) + 3,4-dihydroxymandelaldehyde | intracellular | 1.1.1.1 | LMOG_00053 | -
L-tyrosine:2-oxoglutarate aminotransferase | 2-oxoglutarate + L-tyrosine zwitterion ⇌ 3-(4-hydroxyphenyl)pyruvate + L-glutamate | intracellular | 2.6.1.1, 2.6.1.5, 2.6.1.57, 2.6.1.9 | LMOG_01344 or LMOG_01316 | -
L-Tyrosine:oxygen oxidoreductase (deaminating) | H(+) + H2O + dioxygen + L-tyrosine zwitterion ⇌ H(+) + NH4(+) + 3-(4-hydroxyphenyl)pyruvate + hydrogen peroxide | intracellular | 1.4.3.2 | LMOG_01316 or LMOG_01344 | -
L-tyrosine:pyruvate aminotransferase | pyruvate + L-tyrosine zwitterion ⇌ 3-(4-hydroxyphenyl)pyruvate + L-alanine zwitterion | intracellular | 2.6.1.58 | LMOG_01316 or LMOG_01344 | -
R03943 | H(+) + S-adenosyl-L-homocysteine + Hordenine ⇌ S-adenosyl-L-methionine + N-methyltyraminium | intracellular | 2.1.1.- | LMOG_02825 | -

Subsystem: Tyrosine metabolism